One subsystem of iIT341_20260219_9430 (ranaabarghout/kinGEMs), a genome-scale metabolic model of Helicobacter pylori 26695: 18 reactions and 16 genes.
The model file names no subsystems; reactions are grouped by the subsystem or pathway that their identifiers have in BiGG, VMH, KEGG or MetaCyc, so a group may be only a fragment of its pathway.

- 2 D-Alanine + ATP → ADP + D-Alanyl-D-alanine + H+ + Phosphate in the cytosol. D-alanine-D-alanine ligase (reversible) (EC 6.3.2.4), encoded by ddl [HP0738].
- D-Alanyl-D-alanine + ATP + UDP-N-acetylmuramoyl-L-alanyl-D-gamma-glutamyl-meso-2,6-diaminopimelate → ADP + H+ + Phosphate + UDP-N-acetylmuramoyl-L-alanyl-D-glutamyl-meso-2,6-diaminopimeloyl-D-alanyl-D-alanine in the cytosol. UDP-N-acetylmuramoyl-L-alanyl-D-glutamyl-meso-2,6-diaminopimeloyl-D-alanyl-D-alanine synthetase (EC 6.3.2.10), encoded by HP0740.
- Undecaprenyl phosphate + UDP-N-acetylmuramoyl-L-alanyl-D-glutamyl-meso-2,6-diaminopimeloyl-D-alanyl-D-alanine → Undecaprenyl-diphospho-N-acetylmuramoyl-L-alanyl-D-glutamyl-meso-2,6-diaminopimeloyl-D-alanyl-D-alanine + UMP in the cytosol. Phospho-N-acetylmuramoyl-pentapeptide-transferase (meso-2,6-diaminopimelate) (EC 2.7.8.13), encoded by mraY [HP0493].
- UDP-N-acetyl-D-glucosamine + Undecaprenyl-diphospho-N-acetylmuramoyl-L-alanyl-D-glutamyl-meso-2,6-diaminopimeloyl-D-alanyl-D-alanine → H+ + Undecaprenyl-diphospho-N-acetylmuramoyl-(N-acetylglucosamine)-L-ala-D-glu-meso-2,6-diaminopimeloyl-D-ala-D-ala + UDP in the cytosol. UDP-N-acetylglucosamine-N-acetylmuramyl-(pentapeptide)pyrophosphoryl-undecaprenol N-acetylglucosamine transferase (EC 2.4.1.227), encoded by murG [HP1155].
- D-Fructose 6-phosphate + L-Glutamine → D-Glucosamine 6-phosphate + L-Glutamate in the cytosol. Glutamine-fructose-6-phosphate transaminase (EC 2.6.1.16), encoded by HP1532.
- D-Glutamate → L-Glutamate in the cytosol. Glutamate racemase (EC 5.1.1.3), encoded by HP0549.
- Acetyl-CoA + D-Glucosamine 1-phosphate → N-Acetyl-D-glucosamine 1-phosphate + CoA + H+ in the cytosol. Glucosamine-1-phosphate N-acetyltransferase (EC 2.3.1.4, 2.3.1.157), encoded by glmU [HP0683].
- N-Acetyl-D-glucosamine 1-phosphate + H+ + UTP → Diphosphate + UDP-N-acetyl-D-glucosamine in the cytosol. UDP-N-acetylglucosamine diphosphorylase (EC 2.7.7.23), encoded by glmU [HP0683].
- Phosphoenolpyruvate + UDP-N-acetyl-D-glucosamine → Phosphate + UDP-N-acetyl-3-O-(1-carboxyvinyl)-D-glucosamine in the cytosol. UDP-N-acetylglucosamine 1-carboxyvinyltransferase (EC 2.5.1.7), encoded by HP0648.
- H+ + NADPH + UDP-N-acetyl-3-O-(1-carboxyvinyl)-D-glucosamine → NADP+ + UDP-N-acetylmuramate in the cytosol. UDP-N-acetylenolpyruvoylglucosamine reductase (EC 1.3.1.98), encoded by murB [HP1418].
- L-Alanine + ATP + UDP-N-acetylmuramate → ADP + H+ + Phosphate + UDP-N-acetylmuramoyl-L-alanine in the cytosol. UDP-N-acetylmuramoyl-L-alanine synthetase (EC 6.3.2.8), encoded by murC [HP0623].
- ATP + D-Glutamate + UDP-N-acetylmuramoyl-L-alanine → ADP + H+ + Phosphate + UDP-N-acetylmuramoyl-L-alanyl-D-glutamate in the cytosol. UDP-N-acetylmuramoyl-L-alanyl-D-glutamate synthetase (EC 6.3.2.9), encoded by murD [HP0494].
- Meso-2,6-Diaminoheptanedioate + ATP + UDP-N-acetylmuramoyl-L-alanyl-D-glutamate → ADP + H+ + Phosphate + UDP-N-acetylmuramoyl-L-alanyl-D-gamma-glutamyl-meso-2,6-diaminopimelate in the cytosol. UDP-N-acetylmuramoyl-L-alanyl-D-glutamyl-meso-2,6-diaminopimelate synthetase (EC 6.3.2.13), encoded by murE [HP1494].
- D-Glucose 1-phosphate + H+ + UTP → Diphosphate + UDPglucose in the cytosol. UTP-glucose-1-phosphate uridylyltransferase (irreversible) (EC 2.7.7.9, 2.7.7.64), encoded by HP0646.
- GDP + H+ + D-Mannose 1-phosphate → GDP-D-mannose + Phosphate in the cytosol. Mannose-1-phosphate guanylyltransferase (GDP) (EC 2.7.7.22), encoded by HP0043.
- GDP-D-mannose → GDP-4-dehydro-6-deoxy-D-mannose + H2O in the cytosol. GDP-D-mannose dehydratase (EC 4.2.1.47), encoded by HP0044.
- D-Glucosamine 1-phosphate → D-Glucosamine 6-phosphate in the cytosol. Phosphoglucosamine mutase (EC 5.4.2.10), encoded by glmM [HP0075].
- H2O + Undecaprenyl diphosphate → H+ + Phosphate + Undecaprenyl phosphate in the cytosol. Undecaprenyl-diphosphatase, no gene assigned.

Genes: ddl, HP1532, HP0549, glmU, HP0044, HP0646, HP0043, mraY, glmM, murE, HP0648, murG, murD, murC, murB, HP0740

Subsystem: Cell Envelope Biosynthesis